One subsystem of 1048264.3 (emmamglass/PATHGENN), a genome-scale metabolic model of Streptococcus pyogenes HKU QMH11M0907901: 12 reactions and 12 genes.
The model file names no subsystems; reactions are grouped by the subsystem or pathway that their identifiers have in BiGG, VMH, KEGG or MetaCyc, so a group may be only a fragment of its pathway.
Identifiers like spj:MGAS2096_Spy0755 are KEGG genes, often of other species, which seem to stand in for this genome's matching genes.

1. Atp:(R)-5-Phosphomevalonate Phosphotransferase, EC 2.7.4.2
   5-phosphomevalonate + ATP + H+ <-> 5-diphosphomevalonate + ADP  (cytosol)
   Genes: spj:MGAS2096_Spy0755

2. Atp:(R)-5-Diphosphomevalonate Carboxy-Lyase (Adding Atp; Isopentenyl-Diphosphate-Forming), EC 4.1.1.33
   5-diphosphomevalonate + ATP -> Isopentenyldiphosphate + ADP + Phosphate + CO2  (cytosol)
   Genes: spi:MGAS10750_Spy0775

3. (2E,6E)-farnesyl diphosphate synthase, EC 2.5.1.10
   Isopentenyldiphosphate + Geranyldiphosphate -> Farnesyldiphosphate + PPi + H+  (cytosol)
   Genes: spj:MGAS2096_Spy1249

4. Trans,Trans-Farnesyl-Diphosphate:Isopentenyl-Diphosphate Farnesyltranstransferase, EC 2.5.1.29
   Isopentenyldiphosphate + Farnesyldiphosphate -> Geranylgeranyl diphosphate + PPi + H+  (cytosol)
   Genes: spj:MGAS2096_Spy1249

5. (2E,6E)-farnesyl diphosphate synthetase, EC 2.5.1.1
   DMAPP + Isopentenyldiphosphate -> PPi + H+ + Geranyldiphosphate  (cytosol)
   Genes: spj:MGAS2096_Spy1249

6. Di-Trans,Poly-Cis-Decaprenyl-Diphosphate:Isopentenyl-Diphosphate, EC 2.5.1.31
   trans,trans,cis-Geranylgeranyl diphosphate + 7 Isopentenyldiphosphate -> Bactoprenyl diphosphate + 7 PPi + 7 H+  (cytosol)
   Genes: spj:MGAS2096_Spy1699

7. Isopentenylpyrophosphate Isomerase, EC 5.3.3.2
   Isopentenyldiphosphate <-> DMAPP  (cytosol)
   Genes: spj:MGAS2096_Spy0756

8. Cdp-Me Kinase, EC 2.7.1.148
   4--cytidine5-diphospho-2-C-methyl-D-erythritol + ATP <-> 2-phospho-4--cytidine5-diphospho-2-C-methyl-D-erythritol + ADP + H+  (cytosol)
   Genes: sds:SDEG_0125 or sdg:SDE12394_00460 or sda:GGS_0116

9. 1-Deoxy-D-xylulose-5-phosphate isomeroreductase, EC 1.1.1.267
   2-C-methyl-D-erythritol4-phosphate + NADP <-> 1-deoxy-D-xylulose5-phosphate + NADPH + H+  (cytosol)
   Genes: psim:KR76_10670

10. (E)-4-hydroxy-3-methylbut-2-en-1-yl diphosphate reductase, EC 1.17.1.2
   1-Hydroxy-2-methyl-2-butenyl 4-diphosphate + NADH + H+ -> H2O + NAD + DMAPP  (cytosol)
   Genes: piv:NCTC13079_00754 or sth:STH1670

11. (E)-4-hydroxy-3-methylbut-2-en-1-yl diphosphate reductase, EC 1.17.1.2
   NADPH + H+ + 1-Hydroxy-2-methyl-2-butenyl 4-diphosphate -> H2O + NADP + Isopentenyldiphosphate  (cytosol)
   Genes: piv:NCTC13079_00754 or sth:STH1670

12. Hydroxymethylglutaryl-Coa Reductase, EC 1.1.1.88
   Mevalonic acid + 2 NAD + CoA <-> 2 NADH + 2 H+ + HMG-CoA  (cytosol)
   Genes: spj:MGAS2096_Spy0758

Genes: spj:MGAS2096_Spy1249, spj:MGAS2096_Spy0755, sds:SDEG_0125, sdg:SDE12394_00460, sda:GGS_0116, spi:MGAS10750_Spy0775, spj:MGAS2096_Spy1699, psim:KR76_10670, piv:NCTC13079_00754, sth:STH1670, spj:MGAS2096_Spy0756, spj:MGAS2096_Spy0758

Subsystem: Terpenoid backbone biosynthesis